Fatty acid biosynthesis in Homo sapiens
Subsystem of blankName (saracardoso/Metabolic_Models), a genome-scale metabolic model of Homo sapiens. It holds 62 reactions and 22 genes.

reaction | equation | compartment | EC | gene rule | PMID
MAR00709 | H2O + palmitoyl-CoA -> CoA + H+ + palmitate | peroxisome | 3.1.2.2, 3.1.2.22 | ACOT7 or ACOT2 or PPT1 or BAAT or ACOT4 or ACOT1 or ACOT6 or PPT2 or EGFL8 | 10092594, 6151837 Closed in the default model.
MAR02172 | dodecanoyl-[ACP] + H2O -> [ACP] + H+ + lauric acid | cytosol | 3.1.2.14, 3.1.2.21 | OLAH or FASN | -
MAR02150 | [ACP] + acetyl-CoA -> acetyl-[ACP] + CoA | cytosol | 2.3.1.85 | FASN | 11750882, 4452359, 6137188, 7567999, 7834997, 8962082
MAR02151 | [ACP] + malonyl-CoA -> CoA + malonyl-[ACP] | cytosol | 2.3.1.85, 2.3.1.39 | MCAT or FASN | 11750882, 12882974, 4452359, 6137188, 7567999, 7834997, 8962082
3-Oxoacyl-Acp Synthase, Mitochondrial Polyunsaturated Fatty Acid Biosynthesis | H+ + hexadecanoyl-[ACP] + malonyl-[ACP] -> [ACP] + CO2 + 3-Oxostearoyl-ACP | cytosol | 2.3.1.85 | OXSM | 11750882, 4452359, 6137188, 7567999, 7834997, 8962082
Fatty Acid Synthase Polyunsaturated Fatty Acid Biosynthesis | H+ + NADPH + 3-Oxostearoyl-ACP -> NADP+ + 3-Hydroxystearoyl-ACP | cytosol | 2.3.1.85 | FASN | 11750882, 4452359, 6137188, 7567999, 7834997, 8962082
Fatty Acid Synthase Polyunsaturated Fatty Acid Biosynthesis | 3-Hydroxystearoyl-ACP -> H2O + (2E)-Octadecenoyl-ACP | cytosol | 2.3.1.85 | FASN | 7567999
Fatty Acid Synthase Polyunsaturated Fatty Acid Biosynthesis | H+ + NADPH + (2E)-Octadecenoyl-ACP -> NADP+ + Stearoyl-ACP | cytosol | 2.3.1.85 | FASN | 7567999
Oleoyl-Acp Hydrolase | H2O + Stearoyl-ACP -> [ACP] + H+ + stearate | cytosol | 2.3.1.85 | OLAH | 7567999
MAR02177 | H2O + tetradecanoyl-[ACP] -> [ACP] + H+ + myristic acid | cytosol | 3.1.2.14, 2.3.1.85 | OLAH or FASN | -
MAR02182 | H2O + hexadecanoyl-[ACP] -> [ACP] + H+ + palmitate | cytosol | 3.1.2.14, 2.3.1.85 | OLAH or FASN | 7567999
Fas180 | 3 H+ + malonyl-CoA + 2 NADPH + palmitate -> CO2 + CoA + H2O + 2 NADP+ + stearate | cytosol | 2.7.1.91 | - | 22041191 Closed in the default model.
MAR02248 | H2O + tridecanoyl-[ACP] -> [ACP] + H+ + tridecylic acid | cytosol | 3.1.2.14, 2.3.1.85 | OLAH or FASN | -
MAR02253 | H2O + pentadecanoyl-[ACP] -> [ACP] + H+ + pentadecylic acid | cytosol | 3.1.2.14, 2.3.1.85 | OLAH or FASN | -
MAR02258 | H2O + heptadecanoyl-[ACP] -> [ACP] + H+ + margaric acid | cytosol | 3.1.2.14, 2.3.1.85 | OLAH or FASN | -
Fatty Acyl Coenzyme A Desaturase (N-C18:2CoA -> N-C18:3CoA) | H+ + linolenoyl-CoA + NADH + O2 -> (6Z,9Z,12Z,15Z)-octadecatetraenoyl-CoA + 2 H2O + NAD+ | cytosol | 1.14.19.1 | FADS2 | - Closed in the default model.
Fatty-Acyl Coenzyme A Elongation (N-C20:4CoA) | (6Z,9Z,12Z,15Z)-octadecatetraenoyl-CoA + 5 H+ + malonyl-CoA + 4 NADPH + O2 -> (8Z,11Z,14Z,17Z)-eicosatetraenoyl-CoA + CO2 + CoA + 3 H2O + 4 NADP+ | cytosol | 2.3.1.86 | ELOVL5 or ELOVL4 or ELOVL6 or ELOVL2 | 11138005, 15189125 Closed in the default model.
Fatty Acyl Coenzyme A Desaturase (N-C20:4CoA -> N-C20:5CoA) | (8Z,11Z,14Z,17Z)-eicosatetraenoyl-CoA + H+ + NADH + O2 -> (5Z,8Z,11Z,14Z,17Z)-eicosapentaenoyl-CoA + 2 H2O + NAD+ | cytosol | 1.14.19.1 | FADS1 | -
Fatty-Acyl Coenzyme A Elongation (N-C20:5CoA) | (5Z,8Z,11Z,14Z,17Z)-eicosapentaenoyl-CoA + 5 H+ + malonyl-CoA + 4 NADPH + O2 -> (7Z,10Z,13Z,16Z,19Z)-docosapentaenoyl-CoA + CO2 + CoA + 3 H2O + 4 NADP+ | cytosol | 2.3.1.86 | ELOVL5 or ELOVL4 or ELOVL6 or ELOVL2 | 11138005, 15189125 Closed in the default model.
Fatty Acyl Coenzyme A Desaturase (N-C18:2CoA -> N-C18:3CoA) | H+ + linoleoyl-CoA + NADH + O2 -> gamma-linolenoyl-CoA + 2 H2O + NAD+ | cytosol | 1.14.99.25 | FADS2 or FADS1 | -
Fatty-Acyl Coenzyme A Elongation (N-C18:3CoA) | gamma-linolenoyl-CoA + 5 H+ + malonyl-CoA + 4 NADPH + O2 -> CO2 + CoA + dihomo-gamma-linolenoyl-CoA + 3 H2O + 4 NADP+ | cytosol | 2.3.1.86 | ELOVL5 or ELOVL4 or ELOVL6 or ELOVL2 | 11138005, 15189125 Closed in the default model.
Fatty Acyl Coenzyme A Desaturase (N-C20:3CoA -> N-C20:4CoA) | dihomo-gamma-linolenoyl-CoA + H+ + NADH + O2 -> arachidonyl-CoA + 2 H2O + NAD+ | cytosol | 1.14.19.1 | FADS1 | -
Fatty-Acyl Coenzyme A Elongation (N-C20:4CoA) | arachidonyl-CoA + 5 H+ + malonyl-CoA + 4 NADPH + O2 -> (7Z,10Z,13Z,16Z)-docosatetraenoyl-CoA + CO2 + CoA + 3 H2O + 4 NADP+ | cytosol | 2.3.1.86 | ELOVL5 or ELOVL4 or ELOVL6 or ELOVL2 | 11138005, 15189125 Closed in the default model.
Fatty Acyl Coenzyme A Desaturase (N-C22:4CoA -> N-C22:5CoA) | H+ + NADH + O2 + (7Z,10Z,13Z,16Z)-docosatetraenoyl-CoA -> (4Z,7Z,10Z,13Z,16Z)-docosapentaenoyl-CoA + 2 H2O + NAD+ | peroxisome | 1.14.19.1 | - | -
Fatty Acyl Coenzyme A Desaturase (N-C22:5CoA -> N-C22:6CoA) | H+ + NADH + O2 + (7Z,10Z,13Z,16Z,19Z)-docosapentaenoyl-CoA -> (4Z,7Z,10Z,13Z,16Z,19Z)-docosahexaenoyl-CoA + 2 H2O + NAD+ | peroxisome | 1.14.19.1 | - | -
Fatty Acyl Coenzyme A Synthase (N-C8:0CoA), Lumped Reaction | acetyl-CoA + 9 H+ + 3 malonyl-CoA + 6 NADPH -> 3 CO2 + 3 CoA + 3 H2O + 6 NADP+ + octanoyl-CoA | cytosol | 2.3.1.86 | FASN | 11756679, 15507492, 2669958
Fatty Acyl Coenzyme A Synthase (N-C10:0CoA) | 3 H+ + malonyl-CoA + 2 NADPH + octanoyl-CoA -> CO2 + CoA + decanoyl-CoA + H2O + 2 NADP+ | cytosol | 2.3.1.86 | - | 11756679, 15507492, 2669958 Closed in the default model.
Fatty-Acyl Coenzyme A Synthase (N-C12:0CoA) | decanoyl-CoA + 3 H+ + malonyl-CoA + 2 NADPH -> CO2 + CoA + H2O + lauroyl-CoA + 2 NADP+ | cytosol | 2.3.1.86 | - | 11756679, 15507492 Closed in the default model.
Fatty-Acyl Coenzyme A Synthase (N-C14:0CoA) | 3 H+ + lauroyl-CoA + malonyl-CoA + 2 NADPH -> CO2 + CoA + H2O + myristoyl-CoA + 2 NADP+ | cytosol | 2.3.1.86 | - | 11756679, 15507492, 2669958
Fatty-Acyl Coenzyme A Synthase (N-C16:0CoA) | 3 H+ + malonyl-CoA + myristoyl-CoA + 2 NADPH -> CO2 + CoA + H2O + 2 NADP+ + palmitoyl-CoA | cytosol | 2.3.1.86 | - | 11756679, 15507492, 2669958 Closed in the default model.
Palmitoyl Coenzyme A Desaturase (N-C16:0CoA -> N-C16:1CoA) | H+ + NADH + O2 + palmitoyl-CoA -> 2 H2O + NAD+ + palmitoleoyl-CoA | cytosol | 1.14.19.1 | SCD | 14967823
RE3241C | H+ + malonyl-CoA + palmitoleoyl-CoA -> CO2 + CoA + 3-Oxo-Cis-9-Octadecenoyl Coenzyme A | cytosol | 2.3.1.16 | ELOVL5 or ELOVL4 or ELOVL6 or ELOVL2 | 10970790 Closed in the default model.
RE3242C | H+ + NADPH + 3-Oxo-Cis-9-Octadecenoyl Coenzyme A -> NADP+ + 3(S)-Hydroxy-Cis-9-Octadecenoyl Coenzyme A | cytosol | 2.3.1.16 | - | 10970790 Closed in the default model.
RE3243C | 3(S)-Hydroxy-Cis-9-Octadecenoyl Coenzyme A -> H2O + Trans,Cis-2,9-Octadecadienoyl Coenzyme A | cytosol | 4.2.1.17 | - | 10970790, 11567032, 2114179 Closed in the default model.
RE3244C | H+ + NADPH + Trans,Cis-2,9-Octadecadienoyl Coenzyme A -> NADP+ + oleoyl-CoA | cytosol | 5.1.99.4 | - | 10970790 Closed in the default model.
Fatty Acyl Coenzyme A Desaturase (N-C18:1CoA -> N-C18:2CoA) | H+ + NADH + O2 + oleoyl-CoA -> (6Z,9Z)-octadecadienoyl-CoA + 2 H2O + NAD+ | cytosol | 1.14.99.25 | FADS2 | - Closed in the default model.
Fatty-Acyl Coenzyme A Synthase (N-C18:0CoA) | 3 H+ + malonyl-CoA + 2 NADPH + palmitoyl-CoA -> CO2 + CoA + H2O + 2 NADP+ + stearoyl-CoA | cytosol | 2.3.1.86 | - | 11756679, 15507492, 2669958 Closed in the default model.
Stearoyl Coenzyme A Desaturase (N-C18:0CoA -> N-C18:1CoA) | H+ + NADH + O2 + stearoyl-CoA -> 2 H2O + NAD+ + oleoyl-CoA | cytosol | 1.14.19.1 | SCD | 14967823
Stearoyl Coenzyme A Desaturase (N-C18:0CoA -> N-C18:1CoA) | H+ + NADH + O2 + stearoyl-CoA -> 2 H2O + NAD+ + 11-Octadecenoyl Coenzyme A | cytosol | 1.14.19.1 | SCD | 14967823
Fatty Acyl Coenzyme A Desaturase (N-C18:1CoA -> N-C18:2CoA) | H+ + NADH + O2 + 11-Octadecenoyl Coenzyme A -> (6Z,9Z)-octadecadienoyl-CoA + 2 H2O + NAD+ | cytosol | 1.14.19.1 | FADS2 | - Closed in the default model.
Stearoyl Coenzyme A Desaturase (N-C18:0CoA -> N-C18:1CoA) | H+ + NADH + O2 + stearoyl-CoA -> (2E)-octadecenoyl-CoA + 2 H2O + NAD+ | cytosol | 1.14.19.1 | SCD | 14967823
Fatty Acyl Coenzyme A Desaturase (N-C18:1CoA -> N-C18:2CoA) | (2E)-octadecenoyl-CoA + H+ + NADH + O2 -> (6Z,9Z)-octadecadienoyl-CoA + 2 H2O + NAD+ | cytosol | 1.14.99.25 | FADS2 | -
Desaturation of Myristic Acid to 9-Tetradecenoic Acid | H+ + myristoyl-CoA + NADH + O2 -> 2 H2O + NAD+ + Tetradecenoyl Coenzyme A (N-C14:1) | cytosol | 1.14.19.1 | FADS2 | - Closed in the default model.
B-Ketoacyl Synthetase (Palmitate, N-C16:0) | acetyl-CoA + 20 H+ + 7 malonyl-CoA + 14 NADPH -> 7 CO2 + 8 CoA + 6 H2O + 14 NADP+ + palmitate | cytosol | 2.3.1.85 | - | 11756679, 15507492, 2669958 Closed in the default model.
(3R)-3-Hydroxytetradecanoyl-[Acyl-Carrier-Protein]:NADP+ Oxidoreductase Fatty Acid Biosynthesis | HMA + NADP+ -> 3-oxotetradecanoyl-[ACP] + H+ + NADPH | cytosol | 2.3.1.85 | FASN | 11750882, 4452359, 6137188, 7567999, 7834997, 8962082
RE0569E | H+ + malonyl-CoA + eicosanoyl-CoA -> CO2 + CoA + 3-oxodocosanoyl-CoA | extracellular | - | LOXL2 | 10479480 Closed in the default model.
RE3241R | H+ + malonyl-CoA + palmitoleoyl-CoA -> CO2 + CoA + 3-Oxo-Cis-9-Octadecenoyl Coenzyme A | endoplasmic reticulum | 2.3.1.16 | ELOVL5 or ELOVL1 or ELOVL6 or ELOVL2 | 10970790
RE3242R | H+ + NADPH + 3-Oxo-Cis-9-Octadecenoyl Coenzyme A <-> NADP+ + 3(S)-Hydroxy-Cis-9-Octadecenoyl Coenzyme A | endoplasmic reticulum | 4.2.1.17 | ELOVL1 | 10970790
RE3243R | 3(S)-Hydroxy-Cis-9-Octadecenoyl Coenzyme A <-> H2O + Trans,Cis-2,9-Octadecadienoyl Coenzyme A | endoplasmic reticulum | 4.2.1.17 | ELOVL1 | 10970790, 11567032, 2114179
RE3244R | H+ + NADPH + Trans,Cis-2,9-Octadecadienoyl Coenzyme A <-> NADP+ + oleoyl-CoA | endoplasmic reticulum | - | ELOVL1 | 10970790
RE3224R | H+ + malonyl-CoA + oleoyl-CoA -> CO2 + CoA + 3-oxo-11-cis-eicosenoyl-CoA | endoplasmic reticulum | - | ELOVL5 or ELOVL1 or ELOVL6 or ELOVL2 | 10970790
RE3227R | H+ + NADPH + 3-oxo-11-cis-eicosenoyl-CoA <-> NADP+ + 3(S)-hydroxy-11-cis-eicosenoyl-CoA | endoplasmic reticulum | - | ELOVL1 | 10970790
RE3228R | 3(S)-hydroxy-11-cis-eicosenoyl-CoA <-> H2O + trans,cis-2,11-eicosadienoyl-CoA | endoplasmic reticulum | - | ELOVL1 | 10970790
RE3229R | H+ + NADPH + trans,cis-2,11-eicosadienoyl-CoA <-> (11Z)-eicosenoyl-CoA + NADP+ | endoplasmic reticulum | - | ELOVL1 | 10970790
RE3225R | (11Z)-eicosenoyl-CoA + H+ + malonyl-CoA -> CO2 + CoA + 3-oxo-13cis-docosenoyl-CoA | endoplasmic reticulum | - | ELOVL5 or ELOVL1 or ELOVL6 or ELOVL2 | 10970790
RE3230R | H+ + NADPH + 3-oxo-13cis-docosenoyl-CoA <-> NADP+ + 3(S)-hydroxy-13-cis-docosenoyl-CoA | endoplasmic reticulum | - | ELOVL1 | 10970790
RE3231R | 3(S)-hydroxy-13-cis-docosenoyl-CoA <-> H2O + trans,cis-2,13-docosadienoyl-CoA | endoplasmic reticulum | - | ELOVL1 | 10970790
RE3232R | H+ + NADPH + trans,cis-2,13-docosadienoyl-CoA <-> (13Z)-docosenoyl-CoA + NADP+ | endoplasmic reticulum | - | ELOVL1 | 10970790
RE3226R | (13Z)-docosenoyl-CoA + H+ + malonyl-CoA -> CO2 + CoA + 3-oxo-cis-15-tetracosaenoyl-CoA | endoplasmic reticulum | - | ELOVL5 or ELOVL1 or ELOVL6 or ELOVL2 | 10970790
RE3234R | H+ + NADPH + 3-oxo-cis-15-tetracosaenoyl-CoA <-> NADP+ + 3(S)-hydroxy-cis-15-tetracosaenoyl-CoA | endoplasmic reticulum | 1.1.1.35 | ELOVL1 | 10970790
RE3235R | 3(S)-hydroxy-cis-15-tetracosaenoyl-CoA <-> H2O + trans,cis-2,15-tetracosadienoyl-CoA | endoplasmic reticulum | 1.1.1.35 | ELOVL1 | 10970790
RE3236R | H+ + NADPH + trans,cis-2,15-tetracosadienoyl-CoA <-> (15Z)-tetracosenoyl-CoA + NADP+ | endoplasmic reticulum | - | ELOVL1 | 10970790